Cardiolipin Biosynthesis CL(a-13:0/a-17:0/i-18:0/a-15:0) (SMP0044505, PW045409)

Organism: Homo sapiens
Category: Disease

Summary
Cardiolipin (CL) is an important component of the inner mitochondrial membrane where it constitutes about 20% of the total lipid composition. It is essential for the optimal function of numerous enzymes that are involved in mitochondrial energy metabolism. (Wikipedia) Cardiolipin biosynthesis occurs mainly in the mitochondria, but there also exists an alternative synthesis route for CDP-diacylglycerol that takes place in the endoplasmic reticulum. This second route may supplement this pathway. All membrane-localized enzymes are coloured dark green in the image. First, dihydroxyacetone phosphate (or glycerone phosphate) from glycolysis is used by the cytosolic enzyme glycerol-3-phosphate dehydrogenase [NAD(+)] to synthesize sn-glycerol 3-phosphate. Second, the mitochondrial outer membrane enzyme glycerol-3-phosphate acyltransferase esterifies an acyl-group to the sn-1 position of sn-glycerol 3-phosphate to form 1-acyl-sn-glycerol 3-phosphate (lysophosphatidic acid or LPA). Third, the enzyme 1-acyl-sn-glycerol-3-phosphate acyltransferase converts LPA into phosphatidic acid (PA or 1,2-diacyl-sn-glycerol 3-phosphate) by esterifying an acyl-group to the sn-2 position of the glycerol backbone. PA is then transferred to the inner mitochondrial membrane to continue cardiolipin synthesis. Fourth, magnesium-dependent phosphatidate cytidylyltransferase catalyzes the conversion of PA into CDP-diacylglycerol. Fifth, CDP-diacylglycerol--glycerol-3-phosphate 3-phosphatidyltransferase synthesizes phosphatidylglycerophosphate (PGP). Sixth, phosphatidylglycerophosphatase and protein-tyrosine phosphatase dephosphorylates PGP to form phosphatidylglycerol (PG). Last, cardiolipin synthase catalyzes the synthesis of cardiolipin by transferring a phosphatidyl group from a second CDP-diacylglycerol to PG. It requires a divalent metal cation cofactor. Newly synthesized cardiolipins undergo remodeling, a process carried out by the enzyme tafazzin. A mutated tafazzin gene disrupts this post-synthetic remodeling and causes Barth syndrome (BTHS), an X-linked human disease (PMID: 16973164). BTHS patients seem to lack acyl specificity and consequently, many potential cardiolipin species can exist (PMID: 16226238).

Reactions
1. NADH + Dihydroxyacetone phosphate + Hydrogen Ion => NAD + Glycerol 3-phosphate; catalysed by Glycerol-3-phosphate dehydrogenase [NAD(+)], cytoplasmic (GPD1)
2. Anteisotridecanoyl-CoA + Glycerol 3-phosphate => Coenzyme A + LPA(a-13:0/0:0); catalysed by Glycerol-3-phosphate acyltransferase 1, mitochondrial (GPAM)
3. Anteisoheptadecanoyl-CoA + LPA(a-13:0/0:0) => Coenzyme A + PA(a-13:0/a-17:0); catalysed by 1-acyl-sn-glycerol-3-phosphate acyltransferase epsilon (AGPAT5)
4. Cytidine triphosphate + PA(a-13:0/a-17:0) => CDP-DG(a-13:0/a-17:0) + Pyrophosphate; catalysed by Phosphatidate cytidylyltransferase 2 (CDS2); EC 2.7.7.41
5. CDP-DG(a-13:0/a-17:0) + Glycerol 3-phosphate => Cytidine monophosphate + PGP(a-13:0/a-17:0); catalysed by CDP-diacylglycerol--glycerol-3-phosphate 3-phosphatidyltransferase, mitochondrial (PGS1); EC 2.7.8.5
6. Water + PGP(a-13:0/a-17:0) => PG(a-13:0/a-17:0) + Phosphate; catalysed by Phosphatidylglycerophosphatase and protein-tyrosine phosphatase 1 (PTPMT1)
7. CDP-DG(i-18:0/a-15:0) + PG(a-13:0/a-17:0) => Cytidine monophosphate + CL(a-13:0/a-17:0/i-18:0/a-15:0); catalysed by Cardiolipin synthase (CRLS1)

Linked pathways
Glycolysis via Dihydroxyacetone phosphate

Proteins
Phosphatidate cytidylyltransferase 2 (CDS2, O95674); Cardiolipin synthase (CRLS1, Q9UJA2); CDP-diacylglycerol--glycerol-3-phosphate 3-phosphatidyltransferase, mitochondrial (PGS1, Q32NB8); Glycerol-3-phosphate acyltransferase 1, mitochondrial (GPAM, Q9HCL2); Glycerol-3-phosphate dehydrogenase [NAD(+)], cytoplasmic (GPD1, P21695); Phosphatidylglycerophosphatase and protein-tyrosine phosphatase 1 (PTPMT1, Q8WUK0); 1-acyl-sn-glycerol-3-phosphate acyltransferase epsilon (AGPAT5, Q9NUQ2)

Metabolites
Anteisoheptadecanoyl-CoA; Anteisotridecanoyl-CoA; CDP-DG(a-13:0/a-17:0); CDP-DG(i-18:0/a-15:0); CL(a-13:0/a-17:0/i-18:0/a-15:0); Coenzyme A; Cytidine monophosphate; Cytidine triphosphate; Dihydroxyacetone phosphate; Glycerol 3-phosphate; Hydrogen Ion; LPA(a-13:0/0:0); NAD; NADH; PA(a-13:0/a-17:0); PG(a-13:0/a-17:0); PGP(a-13:0/a-17:0); Phosphate; Pyrophosphate; Water

References
PMID 16678169, PMID 21173190, PMID 22409430, PMID 18238778, PMID 16460752, PMID 24549054, PMID 7772607, PMID 14702039, PMID 17974005